Cardiolipin Biosynthesis CL(13:0/15:0/i-17:0/23:0) (SMP0194910)

Organism: Homo sapiens
Category: Metabolite Pathway / Metabolic

Summary
Cardiolipin (CL) is an important component of the inner mitochondrial membrane where it constitutes about 20% of the total lipid composition. It is essential for the optimal function of numerous enzymes that are involved in mitochondrial energy metabolism (Wikipedia). Cardiolipin biosynthesis occurs mainly in the mitochondria, but there also exists an alternative synthesis route for CDP-diacylglycerol that takes place in the endoplasmic reticulum. This second route may supplement this pathway. All membrane-localized enzymes are coloured dark green in the image. First, dihydroxyacetone phosphate (or glycerone phosphate) from glycolysis is used by the cytosolic enzyme glycerol-3-phosphate dehydrogenase [NAD(+)] to synthesize sn-glycerol 3-phosphate. Second, the mitochondrial outer membrane enzyme glycerol-3-phosphate acyltransferase esterifies an acyl-group to the sn-1 position of sn-glycerol 3-phosphate to form 1-acyl-sn-glycerol 3-phosphate (lysophosphatidic acid or LPA). Third, the enzyme 1-acyl-sn-glycerol-3-phosphate acyltransferase converts LPA into phosphatidic acid (PA or 1,2-diacyl-sn-glycerol 3-phosphate) by esterifying an acyl-group to the sn-2 position of the glycerol backbone. PA is then transferred to the inner mitochondrial membrane to continue cardiolipin synthesis. Fourth, magnesium-dependent phosphatidate cytidylyltransferase catalyzes the conversion of PA into CDP-diacylglycerol. Fifth, CDP-diacylglycerol--glycerol-3-phosphate 3-phosphatidyltransferase synthesizes phosphatidylglycerophosphate (PGP). Sixth, phosphatidylglycerophosphatase and protein-tyrosine phosphatase dephosphorylates PGP to form phosphatidylglycerol (PG). Last, cardiolipin synthase catalyzes the synthesis of cardiolipin by transferring a phosphatidyl group from a second CDP-diacylglycerol to PG. It requires a divalent metal cation cofactor.

References
PMID 16678169, PMID 21173190, PMID 22409430, PMID 16460752, PMID 24549054, PMID 7772607, PMID 14702039, PMID 17974005